Exchange and demand reactions in an organism or community that the file does not name
Subsystem of bin_151 (hariszaf/microbetag), a genome-scale metabolic model of an organism or community that the file does not name. It holds 10 reactions.

Boundary reactions, cytosol, leaves the system: 5'-deoxyribose; 5-Methylthio-5-deoxy-D-ribulose 1-phosphate; 2-Octaprenyl-6-hydroxyphenol; Aminoacetaldehyde; Lipoate (protein bound); Molybdate.

Boundary reactions, extracellular space, both ways: Melibiose; Propanoyl phosphate; Quinate; L-Rhamnose.